SRR9219937.asm1 (Gibbons-Lab/2021_microbiome_course_data): Purine metabolism
Organism: an organism or community that the file does not name
11 reactions and 10 genes.
The model file names no subsystems; reactions are grouped by the subsystem or pathway that their identifiers have in BiGG, VMH, KEGG or MetaCyc, so a group may be only a fragment of its pathway.

1. DGTP:pyruvate 2-O-phosphotransferase, cytosol (AGPOP), EC 2.7.1.40
   DGDP + H+ + Phosphoenolpyruvate → DGTP + Pyruvate  (cytosol)
   Genes: k141_180_122 or k141_232_59

2. Allantoin transport in via proton symport (ALLTNt2r)
   Allantoin [extracellular space] + H+ [extracellular space] → Allantoin [cytosol] + H+ [cytosol]
   Genes: k141_41_13

3. ANTDR
   ATP + Reduced FMN → DATP + FMN C17H19N4O9P + H2O  (cytosol)
   Genes: k141_106_120

4. Deoxyguanosine kinase (DGNSK), EC 2.7.1.113, 2.7.1.145, 2.7.1.74
   ATP + Deoxyguanosine → ADP + DGMP + H+  (cytosol)
   Genes: k141_97_54

5. GDPDPKE
   ATP + GTP + 6 H+ → AMP + PppGpp  (cytosol)
   Genes: k141_97_56

6. GDTPR
   H2O + PppGpp → 8 H+ + Phosphate + Guanosine 3',5'-bis(diphosphate)  (cytosol)
   Genes: k141_23_10

7. PPGPPDPE
   H2O + PppGpp → GTP + 7 H+ + Diphosphate  (cytosol)
   Genes: k141_97_56

8. Ribosylpyrimidine nucleosidase (GNNUC), EC 3.2.2.1, 3.2.2.8
   Guanosine + H2O → Guanine + D-Ribose  (cytosol)
   Genes: k141_118_64 or k141_18_71

9. Nucleoside diphosphate kinase  ATPIDP (NDPK9), EC 2.7.4.6
   ATP + IDP ⇌ ADP + ITP  (cytosol)
   Genes: k141_206_32

10. RNTR2_2
   Reduced FMN + GTP → DGTP + FMN C17H19N4O9P + H2O  (cytosol)
   Genes: k141_106_120

11. DATP:pyruvate O2-phosphotransferase Purine metabolism EC:2.7.1.40 (r0280)
   DADP + H+ + Phosphoenolpyruvate → DATP + Pyruvate  (cytosol)
   Genes: k141_180_122